One subsystem of Gut microbiome atlas model msp_0221, a genome-scale metabolic model of Acidaminococcus intestini (metagenomic species pangenome msp_0221): 19 reactions.
The model file names no subsystems; reactions are grouped by the subsystem or pathway that their identifiers have in BiGG, VMH, KEGG or MetaCyc, so a group may be only a fragment of its pathway.

1. L-Serine hydro-lyase (adding indoleglycerol-phosphate), EC 4.2.1.20
   L-Serine + indol -> H2O + L-Tryptophan  (cytosol)

2. L-Arogenate hydro-lyase (decarboxylating), EC 4.2.1.51, 4.2.1.91
   H+ + Pretyrosine -> H2O + CO2 + L-Phenylalanine  (cytosol)

3. L-Aspartate:2-oxoglutarate aminotransferase, EC 2.6.1.57, 2.6.1.78
   Oxaloacetate + Pretyrosine <-> L-Aspartate + Prephenate  (cytosol)

4. Prephenate hydro-lyase (decarboxylating), EC 4.2.1.51, 4.2.1.91
   H+ + Prephenate -> H2O + CO2 + Phenylpyruvate  (cytosol)

5. Prephenate:NAD+ oxidoreductase(decarboxylating), EC 1.3.1.12, 1.3.1.43, 1.3.1.52
   NAD + Prephenate -> NADH + CO2 + p-hydroxyphenylpyruvate  (cytosol)

6. Phosphoenolpyruvate:D-erythrose-4-phosphate, EC 2.5.1.54, 4.1.2.15
   H2O + Phosphoenolpyruvate + D-Erythrose4-phosphate -> Phosphate + H+ + DAHP  (cytosol)

7. 2-Dehydro-3-deoxy-D-arabino-heptonate 7-phosphate phosphate-lyase, EC 4.2.3.4, 4.6.1.3
   DAHP -> Phosphate + H+ + 5-Dehydroquinate  (cytosol)

8. 3-Dehydroquinate hydro-lyase, EC 4.2.1.10
   5-Dehydroquinate -> H2O + 3-Dehydroshikimate  (cytosol)

9. Shikimate:NADP+ 5-oxidoreductase, EC 1.1.1.25, 1.1.1.282
   NADP + Shikimate <-> NADPH + H+ + 3-Dehydroshikimate  (cytosol)

10. (1S,2R)-1-C-(indol-3-yl)glycerol 3-phosphate, EC 4.1.2.8, 4.2.1.20
   Glyceraldehyde3-phosphate + indol -> Indoleglycerol phosphate  (cytosol)

11. ATP:shikimate 3-phosphotransferase, EC 2.7.1.71
   ATP + Shikimate -> ADP + 3-phosphoshikimate  (cytosol)

12. Phosphoenolpyruvate:3-phosphoshikimate, EC 2.5.1.19
   Phosphoenolpyruvate + 3-phosphoshikimate <-> Phosphate + H+ + 5-O--1-Carboxyvinyl-3-phosphoshikimate  (cytosol)

13. 5-O-(1-Carboxyvinyl)-3-phosphoshikimate phosphate-lyase, EC 4.2.3.5
   5-O--1-Carboxyvinyl-3-phosphoshikimate -> Phosphate + H+ + Chorismate  (cytosol)

14. Chorismate pyruvate-lyase (amino-accepting), EC 4.1.3.27
   NH3 + Chorismate -> H2O + Pyruvate + H+ + Anthranilate  (cytosol)

15. N-(5-Phospho-D-ribosyl)anthranilate:pyrophosphate, EC 2.4.2.18
   Anthranilate + PRPP -> PPi + N-5-phosphoribosyl-anthranilate  (cytosol)

16. N-(5-Phospho-beta-D-ribosyl)anthranilate ketol-isomerase, EC 5.3.1.24
   N-5-phosphoribosyl-anthranilate <-> 1-(2-carboxyphenylamino)-1-deoxyribulose 5-phosphate  (cytosol)

17. 1-(2-Carboxyphenylamino)-1-deoxy-D-ribulose-5-phosphate, EC 4.1.1.48
   H+ + 1-(2-carboxyphenylamino)-1-deoxyribulose 5-phosphate -> H2O + CO2 + Indoleglycerol phosphate  (cytosol)

18. Chorismate pyruvate-lyase (amino-accepting), EC 4.1.3.27
   L-Glutamine + Chorismate -> Pyruvate + L-Glutamate + H+ + Anthranilate  (cytosol)

19. Chorismate pyruvatemutase, EC 5.4.99.5
   Chorismate -> Prephenate  (cytosol)

Subsystem: Phenylalanine, tyrosine and tryptophan biosynthesis